E. coli iJR904 (bioasp/meneco-pp): genome-scale metabolic model of an organism or community that the file does not name
File Ec_iAF1260.sbml in the GitHub repository bioasp/meneco-pp.

The model has 2382 reactions, 1967 metabolites and 0 genes. Metabolites by compartment: cytosol 951, periplasm 418, boundary 299, extraorganism 299.
The model file names no subsystems; reactions are grouped by the subsystem or pathway that their identifiers have in BiGG, VMH, KEGG or MetaCyc, so a group may be only a fragment of its pathway.

Subsystems (reactions, genes):
- Transport, Inner Membrane: 301, 0
- Transport, Outer Membrane Porin: 248, 0
- Glycerophospholipid metabolism: 227, 0
- Exchange/demand reaction: 192, 0
- Alternate Carbon Metabolism: 180, 0
- Cofactor and Prosthetic Group Biosynthesis: 160, 0
- Cell Envelope Biosynthesis: 134, 0
- Nucleotide Salvage Pathway: 130, 0
- Exchange and demand reactions: 112, 0
- Inorganic Ion Transport and Metabolism: 105, 0
- Lipopolysaccharide Biosynthesis / Recycling: 68, 0
- Oxidative Phosphorylation: 50, 0
- Arginine and proline metabolism: 44, 0
- Murein Recycling: 38, 0
- Transport, Outer Membrane: 37, 0
- Membrane Lipid Metabolism: 32, 0
- Purine and Pyrimidine Biosynthesis: 24, 0
- Tyrosine, Tryptophan, and Phenylalanine Metabolism: 22, 0
- tRNA charging: 22, 0
- Glycolysis / Gluconeogenesis: 22, 0
- Reactions with no subsystem: 19, 0
- Threonine and Lysine Metabolism: 16, 0
- Nitrogen metabolism: 15, 0
- Valine, leucine, and isoleucine metabolism: 15, 0
- Murein Biosynthesis: 15, 0
- Methionine Metabolism: 14, 0
- Glycine and Serine Metabolism: 14, 0
- Citric Acid Cycle: 13, 0
- Cysteine Metabolism: 12, 0
- Histidine metabolism: 10, 0
- Pentose phosphate pathway: 10, 0
- Pyruvate metabolism: 9, 0
- Alanine and Aspartate Metabolism: 9, 0
- Methylglyoxal Metabolism: 8, 0
- Anaplerotic Reactions: 8, 0
- Folate Metabolism: 7, 0
- Glutamate metabolism: 6, 0
- Transport: 5, 0
- Transport, periplasmatic: 4, 0
- Glyoxylate Metabolism: 4, 0
- Alternate Carbon: 2, 0
- Biomass and maintenance functions: 2, 0
- ROS Detoxification: 2, 0
- Respiration: 2, 0
- Glycine, serine, alanine, and threonine metabolism: 2, 0
- Glycine, serine and threonine metabolism: 1, 0
- Alternate Carbon and Nitrogen source, Amines and Polyamines Metabolism: 1, 0
- Sulfite metabolism: 1, 0
- Butanoate metabolism: 1, 0
- Fatty acid oxidation: 1, 0
- Ubiquinone and other terpenoid-quinone biosynthesis: 1, 0
- Propanoate metabolism: 1, 0
- Selenoamino acid metabolism: 1, 0
- Sulfur metabolism: 1, 0
- Cofactor and Prosthetic Group Metabolism: 1, 0
- Nucleotides and nucleic acids: 1, 0

Biomass reaction Ec_biomass_iAF1260_core_59p81M: 0.0002 10-Formyltetrahydrofolate [cytosol] + 0.0002 2-Octaprenyl-6-hydroxyphenol [cytosol] + 0.5137 ala-L [cytosol] + 0.0002 S-Adenosyl-L-methionine [cytosol] + 0.2958 arg-L [cytosol] + 0.2411 asn-L [cytosol] + 0.2411 asp-L [cytosol] + 59.984 ATP C10H12N5O13P3 [cytosol] + 0.0047 Calcium [cytosol] + 0.0047 Chloride [cytosol] + 0.0006 Coenzyme A [cytosol] + 0.0032 Co2+ [cytosol] + 0.1335 CTP C9H12N3O14P3 [cytosol] + 0.0032 Copper [cytosol] + 0.0916 cys-L [cytosol] + 0.0262 DTTP C10H13N2O14P3 [cytosol] + 0.0002 Flavin adenine dinucleotide oxidized [cytosol] + 0.0071 Fe2+ [cytosol] + 0.0071 Iron (Fe3+) [cytosol] + 0.2632 gln-L [cytosol] + 0.2632 glu-L [cytosol] + 0.6126 Glycine [cytosol] + 54.462 H2O [cytosol] + 0.0947 his-L [cytosol] + 0.2905 ile-L [cytosol] + 0.1776 Potassium [cytosol] + 0.0194 KDO(2)-lipid IV(A) [extraorganism] + 0.4505 leu-L [cytosol] + 0.3432 lys-L [cytosol] + 0.1537 met-L [cytosol] + 0.0079 Magnesium [cytosol] + 0.0002 5,10-Methylenetetrahydrofolate [cytosol] + 0.0032 Manganese [cytosol] + 0.0032 Molybdate [cytosol] + 0.0139 Two disacharide linked murein units, pentapeptide crosslinked tetrapeptide (A2pm->D-ala) (middle of chain) [periplasm] + 0.0018 Nicotinamide adenine dinucleotide [cytosol] + 0.0004 Nicotinamide adenine dinucleotide phosphate [cytosol] + 0.0118 Ammonium [cytosol] + 0.1759 phe-L [cytosol] + 0.2211 pro-L [cytosol] + 0.0002 Pyridoxal 5'-phosphate [cytosol] + 0.0002 Riboflavin C17H20N4O6 [cytosol] + 0.2158 ser-L [cytosol] + 0.0039 Sulfate [cytosol] + 0.0002 5,6,7,8-Tetrahydrofolate [cytosol] + 0.0002 Thiamine diphosphate [cytosol] + 0.2537 thr-L [cytosol] + 0.0568 trp-L [cytosol] + 0.1379 tyr-L [cytosol] + 0.0001 Undecaprenyl diphosphate [cytosol] + 0.1441 UTP C9H11N2O15P3 [cytosol] + 0.4232 val-L [cytosol] + 0.0032 Zinc [cytosol] => 59.81 ADP C10H12N5O10P2 [cytosol] + 59.81 H+ [cytosol] + 0.7739 Diphosphate [cytosol] + 59.806 Phosphate [cytosol]